Pathway: Two-component system - Hymenobacter sp. BT18
KEGG pathway hrs02020
Organism: Hymenobacter sp. BT18 (Prokaryotes > Bacteria > Bacteroidota > Hymenobacter)
Projected from a reference pathway through KEGG orthologs, so not all of it need apply to this organism.
Class: Environmental Information Processing > Signal transduction

Interactions and regulation (reference wiring, genes placed by orthology):
* Orthophosphate is linked to HER32_07340 [phoR] (relation type not given).
* HER32_07340 [phoR] activates HER32_19605 [phoB1]/HER32_07335 [phoB1] by phosphorylation.
* HER32_19605 [phoB1]/HER32_07335 [phoB1] induces expression of HER32_03280 [phoD].
* The complex of HER32_18810 [cheA] + HER32_18795 [cheW] activates HER32_18800 [cheY] and HER32_11300 [cheB]/HER32_18805 [cheB]/HER32_11295 [cheBR] by phosphorylation.

Genes:
* HER32_07340: two-component sensor histidine kinase [K07636; EC 2.7.13.3]
* HER32_19605: response regulator [K07658]
* HER32_07335: response regulator transcription factor [K07658]
* HER32_03280: alkaline phosphatase family protein [K01113; EC 3.1.3.1]
* HER32_11160: trypsin-like peptidase domain-containing protein [K04771; EC 3.4.21.107]
* HER32_07525: Do family serine endopeptidase [K04771; EC 3.4.21.107]
* HER32_01045: hypothetical protein [K07794]
* HER32_05580: heme A synthase [K02259; EC 1.17.99.9]
* dnaA (HER32_05965): chromosomal replication initiator protein DnaA [K02313]
* HER32_03315: M15 family metallopeptidase [K08641; EC 3.4.13.22]
* HER32_08135: TonB-dependent receptor [K19611]
* HER32_17900: S8 family serine peptidase [K20486; EC 3.4.21.-]
* HER32_01440: glutamine synthetase type III [K01915; EC 6.3.1.2]
* HER32_18690: acetyl-CoA C-acyltransferase [K00626; EC 2.3.1.9]
* dctA (HER32_17295): C4-dicarboxylate transporter DctA [K11103]
* rpoN (HER32_09490): RNA polymerase factor sigma-54 [K03092]
* HER32_11295: PAS domain-containing protein [K13924; EC 2.1.1.80, 3.1.1.61]
* HER32_18795: chemotaxis protein CheW [K03408]
* HER32_18810: chemotaxis protein CheA [K03407; EC 2.7.13.3]
* HER32_18800: response regulator [K03413]
* HER32_11300: chemotaxis protein CheB [K03412; EC 3.1.1.61, 3.5.1.44]
* HER32_18805: hypothetical protein [K03412; EC 3.1.1.61, 3.5.1.44]
* HER32_06335: GAF domain-containing protein [K11354; EC 2.7.13.3]
* HER32_02780: response regulator [K11443]
* HER32_14355: response regulator [K10914]
* HER32_01685: c-type cytochrome [K08738]
* ccoN (HER32_14390): cytochrome-c oxidase, cbb3-type subunit I [K15862; EC 7.1.1.9]
* HER32_14405: c-type cytochrome [K00406]
* HER32_11265: TolC family protein [K12340]
* HER32_12620: TolC family protein [K12340]
* HER32_18630: TolC family protein [K12340]
* HER32_00825: TolC family protein [K12340]
* HER32_08185: polysaccharide biosynthesis tyrosine autokinase [K16692; EC 2.7.10.3]
* HER32_09885: cellulase family glycosylhydrolase [K01179; EC 3.2.1.4]
* HER32_02520: cellulase [K01179; EC 3.2.1.4]
* HER32_05010: cellulase family glycosylhydrolase [K01179; EC 3.2.1.4]
* HER32_13100: RNA polymerase sigma-70 factor [K23514]
* HER32_13110: DUF4974 domain-containing protein [K07165]
* HER32_11115: PAS domain-containing protein [K20975; EC 2.7.13.3]
* HER32_00130: PAS domain-containing protein [K20975; EC 2.7.13.3]
